One subsystem of Lactobacillus rhamnosus strain 979_LRHA (Tjmoutinho/Lactobacillus), a genome-scale metabolic model of Lacticaseibacillus rhamnosus: 12 reactions and 5 genes.
The model file names no subsystems; reactions are grouped by the subsystem or pathway that their identifiers have in BiGG, VMH, KEGG or MetaCyc, so a group may be only a fragment of its pathway.

- CoA + H+ + hexadecanoyl-acp <=> Palmitoyl-CoA + ACP in the cytosol. [Acyl-carrier-protein] acetyltransferase, encoded by 47715__SBML_DOTsSBML_DOT__peg_._2083.
- H+ + Malonyl-CoA + ACP <=> CoA + Malonyl-acyl-carrierprotein- in the cytosol. Malonyl-CoA:[acyl-carrier-protein] S-malonyltransferase (EC 2.3.1.39, 2.3.1.85, 2.3.1.86), encoded by 47715__SBML_DOTsSBML_DOT__peg_._2083.
- Butyryl-ACP + Malonyl-acyl-carrierprotein- => CO2 + 3-Oxohexanoyl-[acp] + ACP in the cytosol. butyryl-[acyl-carrier protein]:malonyl-[acyl-carrier-protein] C-acyltransferase (decarboxylating) (EC 2.3.1.179, 2.3.1.180, 2.3.1.41), encoded by 47715__SBML_DOTsSBML_DOT__peg_._2081 and 47715__SBML_DOTsSBML_DOT__peg_._2086.
- Acetyl-CoA + ACP <=> CoA + Acetyl-ACP in the cytosol. acetyl-CoA:[acyl-carrier-protein] S-acetyltransferase (EC 2.3.1.179, 2.3.1.180, 2.3.1.38), encoded by 47715__SBML_DOTsSBML_DOT__peg_._2081 and 47715__SBML_DOTsSBML_DOT__peg_._2086.
- Malonyl-acyl-carrierprotein- + Acetyl-ACP => CO2 + Acetoacetyl-ACP + ACP in the cytosol. Acyl-[acyl-carrier-protein]:malonyl-[acyl-carrier-protein] C-acyltransferase (decarboxylating) (EC 2.3.1.179, 2.3.1.180, 2.3.1.41), encoded by 47715__SBML_DOTsSBML_DOT__peg_._2081 and 47715__SBML_DOTsSBML_DOT__peg_._2086.
- H+ + Hexanoyl-ACP + Malonyl-acyl-carrierprotein- => CO2 + 3-oxooctanoyl-acp + ACP in the cytosol. hexanoyl-[acyl-carrier protein]:malonyl-[acyl-carrier-protein] C-acyltransferase (decarboxylating) (EC 2.3.1.179, 2.3.1.180, 2.3.1.41), encoded by 47715__SBML_DOTsSBML_DOT__peg_._2081 and 47715__SBML_DOTsSBML_DOT__peg_._2086.
- Decanoyl-ACP + Malonyl-acyl-carrierprotein- => CO2 + 3-oxododecanoyl-acp + ACP in the cytosol. Decanoyl-[acyl-carrier protein]:malonyl-[acyl-carrier-protein] C-acyltransferase (decarboxylating) (EC 2.3.1.179, 2.3.1.180, 2.3.1.41), encoded by 47715__SBML_DOTsSBML_DOT__peg_._2081 and 47715__SBML_DOTsSBML_DOT__peg_._2086.
- Dodecanoyl-ACP + Malonyl-acyl-carrierprotein- => CO2 + 3-oxotetradecanoyl-acp + ACP in the cytosol. dodecanoyl-[acyl-carrier-protein]:malonyl-[acyl-carrier-protein] C-acyltransferase (decarboxylating) (EC 2.3.1.179, 2.3.1.180, 2.3.1.41), encoded by 47715__SBML_DOTsSBML_DOT__peg_._2081 and 47715__SBML_DOTsSBML_DOT__peg_._2086.
- Myristoyl-ACP + Malonyl-acyl-carrierprotein- => CO2 + 3-oxohexadecanoyl-acp + ACP in the cytosol. Tetradecanoyl-[acyl-carrier protein]:malonyl-[acyl-carrier-protein] C-acyltransferase (decarboxylating) (EC 2.3.1.179, 2.3.1.180, 2.3.1.41), encoded by 47715__SBML_DOTsSBML_DOT__peg_._2081 and 47715__SBML_DOTsSBML_DOT__peg_._2086.
- Octanoyl-ACP + Malonyl-acyl-carrierprotein- => CO2 + 3-oxodecanoyl-acp + ACP in the cytosol. Octanoyl-[acyl-carrier protein]:malonyl-[acyl-carrier-protein] C-acyltransferase (decarboxylating) (EC 2.3.1.179, 2.3.1.180, 2.3.1.41), encoded by 47715__SBML_DOTsSBML_DOT__peg_._2081 and 47715__SBML_DOTsSBML_DOT__peg_._2086.
- ATP + CoA + Palmitate => PPi + AMP + H+ + Palmitoyl-CoA in the cytosol. Palmitate:CoA ligase (AMP-forming) (EC 6.2.1.3), encoded by 47715__SBML_DOTsSBML_DOT__peg_._2199.
- ATP + Acetyl-CoA + H2CO3 <=> ADP + Phosphate + H+ + Malonyl-CoA in the cytosol. Acetyl-CoA:carbon-dioxide ligase (ADP-forming) (EC 6.4.1.2), encoded by 47715__SBML_DOTsSBML_DOT__peg_._1930.

Subsystem: Fatty acid biosynthesis